L-homocysteine biosynthesis in an organism or community that the file does not name
Subsystem of ecoli_k12 (kshitijtandon/fisabio-gapseq-workshop), a genome-scale metabolic model of an organism or community that the file does not name. It holds 3 reactions and 3 genes.

1. O-acetyl-L-homoserine:methanethiol 3-amino-3-carboxypropyltransferase (rxn00453_c0), EC 2.5.1.49
   MTTL + O-Acetyl-L-homoserine => H+ + L-Methionine + Acetate  (cytosol)
   Genes: NP_418374.1

2. O-acetyl-L-homoserine:hydrogen sulfide S-(3-amino-3-carboxypropyl)transferase (rxn00952_c0), EC 2.5.1.49
   O-Acetyl-L-homoserine + H2S => Acetate + Homocysteine  (cytosol)
   Genes: NP_418374.1

3. O3-acetyl-L-serine:thiosulfate 2-amino-2-carboxyethyltransferase (reducing, L-cysteine-forming) (rxn05733_c0), EC 2.5.1.47
   O-Acetyl-L-serine + H2S2O3 + trdrd => H+ + Acetate + L-Cysteine + Sulfite + trdox  (cytosol)
   Genes: NP_416909.1 or NP_416916.1 or NP_418374.1